One subsystem of The Consensus Genome-Scale Metabolic Model of Yeast (hongzhonglu/digital_cell_course), a genome-scale metabolic model of Saccharomyces cerevisiae S288C: 6 reactions and 1 gene.

- H2O + leukotriene A4 <-> (5S,6S)-di-HETE in the cytoplasm. leukotriene A4 hydrolase (EC 3.3.2.6), encoded by LAP2. PMID 11601994.
- H2O + leukotriene A4 <-> (5S,6S)-di-HETE in the nucleus. leukotriene A4 hydrolase (EC 3.3.2.6), encoded by LAP2. PMID 11601994.
- H2O + leukotriene A4 <-> Delta(6)-trans,Delta(8)-cis-leukotriene B4 in the cytoplasm. leukotriene A4 hydrolase (EC 3.3.2.6), encoded by LAP2. PMID 11601994.
- H2O + leukotriene A4 <-> Delta(6)-trans,Delta(8)-cis-leukotriene B4 in the nucleus. leukotriene A4 hydrolase (EC 3.3.2.6), encoded by LAP2. PMID 11601994.
- H2O + leukotriene A4 <-> leukotriene B4 in the cytoplasm. leukotriene A4 hydrolase (EC 3.3.2.6), encoded by LAP2. PMID 11601994. KEGG R03057; MetaNetX MNXR107919.
- H2O + leukotriene A4 <-> leukotriene B4 in the nucleus. leukotriene A4 hydrolase (EC 3.3.2.6), encoded by LAP2. PMID 11601994. KEGG R03057; MetaNetX MNXR107919.

Subsystem: Arachidonic acid metabolism